SGB_006 (petemeng/metagenomics-best-practices): 2-methylcitrate cycle II
Organism: an organism or community that the file does not name
7 reactions and 7 genes.

1. (2S,3R)-3-hydroxybutane-1,2,3-tricarboxylate pyruvate-lyase (succinate-forming) (rxn00289_c0), EC 4.1.3.30
   Methylisocitrate <-> Pyruvate + Succinate  (cytosol)
   Genes: SGB_006__k141_11221_3 or SGB_006__k141_29784_2 or SGB_006__k141_8032_2

2. methyisocitrate lyase, mitochondrial (rxn09402_c0), EC 4.1.3.30
   2-Methylcitrate <-> Pyruvate + Succinate  (cytosol)
   Genes: SGB_006__k141_11221_3 or SGB_006__k141_29784_2 or SGB_006__k141_8032_2

3. Propanoate:CoA ligase (AMP-forming) (rxn00674_c0), EC 6.2.1.17
   ATP + CoA + Propionate -> PPi + H+ + AMP + Propionyl-CoA  (cytosol)
   Genes: SGB_006__k141_45907_3 or SGB_006__k141_55120_1

4. propanoyl-CoA:oxaloacetate C-propanoyltransferase (thioester-hydrolysing, 1-carboxyethyl-forming) (rxn00679_c0), EC 2.3.3.5
   H2O + Oxaloacetate + Propionyl-CoA -> H+ + CoA + 2-Methylcitrate  (cytosol)
   Genes: SGB_006__k141_11221_2

5. ATP:propanoate adenylyltransferase (rxn00986_c0), EC 6.2.1.17
   ATP + Propionate -> PPi + Propionyladenylate  (cytosol)
   Genes: SGB_006__k141_45907_3 or SGB_006__k141_55120_1

6. Propionyladenylate:CoA propionyltransferase (rxn00675_c0), EC 6.2.1.17
   CoA + Propionyladenylate -> H+ + AMP + Propionyl-CoA  (cytosol)
   Genes: SGB_006__k141_45907_3 or SGB_006__k141_55120_1

7. (2S,3R)-3-Hydroxybutane-1,2,3-tricarboxylate hydro-lyase (rxn03061_c0), EC 4.2.1.99
   Methylisocitrate <-> H2O + cis-2-Methylaconitate  (cytosol)
   Genes: SGB_006__k141_23660_2

Genes: SGB_006__k141_11221_3, SGB_006__k141_29784_2, SGB_006__k141_8032_2, SGB_006__k141_45907_3, SGB_006__k141_55120_1, SGB_006__k141_11221_2, SGB_006__k141_23660_2